One subsystem of Model Exported from COBRA Toolbox (emilpaulitz/PCM), a genome-scale metabolic model of Arabidopsis thaliana: 10 reactions and 14 genes.

1. 1-(5-phospho-D-ribosyl)-ATP:diphosphate phospho-alpha-D-ribosyl-transferase, EC 2.4.2.17
   Diphosphate, Pyrophosphate + 1-(5-Phospho-D-ribosyl)-ATP ⇌ Adenosine 5-triphosphate + 6 H+, proton + 5-Phosphoribosyl 1-pyrophosphate  (chloroplast)
   Genes: LOC115697248

2. L-histidinol:NAD+ oxidoreductase, EC 1.1.1.23
   NAD+ + L-histidinol ⇌ NADH + H+, proton + L-histidinal  (chloroplast)
   Genes: LOC115714346 or lcl_NC_044373.1_prot_XP_030498879.1_1403 or lcl_NC_044373.1_prot_XP_030498880.1_1404

3. 5-Amino-2-oxopentanoate:2-oxoglutarate aminotransferase, EC 2.6.1.9
   alpha-Ketoglutarate, 2-Oxoglutarate + H+, proton + L-Histidinol phosphate ⇌ Glutamate + 3-(Imidazol-4-yl)-2-oxopropyl phosphate  (chloroplast)
   Genes: LOC115716691 or lcl_NC_044374.1_prot_XP_030501409.1_1681

4. L-histidinal:NAD+ oxidoreductase, EC 1.1.1.23
   H2O, water + NAD+ + L-histidinal → NADH + H+, proton + L-Histidine  (chloroplast)
   Genes: LOC115714346 or lcl_NC_044373.1_prot_XP_030498879.1_1403 or lcl_NC_044373.1_prot_XP_030498880.1_1404

5. L-histidinol-phosphate phosphohydrolase, EC 3.1.3.15
   H2O, water + L-Histidinol phosphate → Orthophosphate + 2 H+, proton + L-histidinol  (chloroplast)

6. D-erythro-1-(Imidazol-4-yl)glycerol 3-phosphate hydro-lyase, EC 4.2.1.19
   D-erythro-1-(Imidazol-4-yl)glycerol 3-phosphate → H2O, water + 3-(Imidazol-4-yl)-2-oxopropyl phosphate  (chloroplast)
   Genes: LOC115722787 or lcl_NC_044376.1_prot_XP_030507973.1_1708

7. Phosphoribosyl-ATP pyrophosphohydrolase, EC 3.6.1.31
   H2O, water + 1-(5-Phospho-D-ribosyl)-ATP → Diphosphate, Pyrophosphate + 3 H+, proton + Phosphoribosyl-AMP  (chloroplast)
   Genes: LOC115709272

8. 1-(5-phospho-D-ribosyl)-AMP 1,6-hydrolase, EC 3.5.4.19
   H2O, water + Phosphoribosyl-AMP → 5-(5-Phospho-D-ribosylaminoformimino)-1-(5-phosphoribosyl)-imidazole-4-carboxamide  (chloroplast)
   Genes: LOC115709272

9. N-(5'-phospho-D-ribosylformimino)-5-amino-1- (5''-phospho-D-ribosyl)-4-imidazolecarboxamide ketol-isomerase;, EC 5.3.1.16
   5-(5-Phospho-D-ribosylaminoformimino)-1-(5-phosphoribosyl)-imidazole-4-carboxamide → N-(5'-Phospho-D-1'-ribulosylformimino)-5-amino-1-(5''-phospho-D-ribosyl)-4-imidazolecarboxamide  (chloroplast)
   Genes: LOC115699249 or lcl_NC_044379.1_prot_XP_030482419.1_204 or lcl_NC_044379.1_prot_XP_030482420.1_205 or lcl_NC_044379.1_prot_XP_030482421.1_206

10. 5-[(5-phospho-1-deoxy-D-ribulos-1-ylamino)methylideneamino]-1-(5-phospho-beta-D-ribosyl)imidazole-4-carboxamide D-erythro-1-(imidazol-4-yl)glycerol 3-phosphate-lyase (L-glutamine-hydrolysing; 5-amino-1-(5-phospho-beta-D-ribosyl)imidazole-4-carboxamide-forming), EC 4.3.2.10
   Glutamine + N-(5'-Phospho-D-1'-ribulosylformimino)-5-amino-1-(5''-phospho-D-ribosyl)-4-imidazolecarboxamide → Glutamate + 3 H+, proton + D-erythro-1-(Imidazol-4-yl)glycerol 3-phosphate + 5-amino-1-(5-phospho-D-ribosyl)imidazole-4-carboxamide  (chloroplast)
   Genes: lcl_NC_044377.1_prot_XP_030511116.1_1068

Genes: LOC115697248, LOC115714346, lcl_NC_044373.1_prot_XP_030498879.1_1403, lcl_NC_044373.1_prot_XP_030498880.1_1404, LOC115716691, lcl_NC_044374.1_prot_XP_030501409.1_1681, LOC115722787, lcl_NC_044376.1_prot_XP_030507973.1_1708, LOC115709272, lcl_NC_044377.1_prot_XP_030511116.1_1068, LOC115699249, lcl_NC_044379.1_prot_XP_030482419.1_204, lcl_NC_044379.1_prot_XP_030482420.1_205, lcl_NC_044379.1_prot_XP_030482421.1_206

Subsystem: MetaCyc:L-histidine biosynthesis